AGORA2 Streptococcus agalactiae GB00653: Miscellaneous
Organism: Streptococcus agalactiae GB00653
8 reactions and 11 genes.

1. D-Glyceraldehyde 3-phosphate phosphatase
   L-arginine + Glyceraldehyde 3-phosphate ⇌ H+ + L-N2-(2-Carboxyethyl)arginine + phosphate  (cytosol)
   Genes: WP_001226242.1 or murA [WP_000357877.1] or SAG0336_RS118155 or SAG0336_RS118045

2. Carboxylic Acid Dissociation, EC 4.2.1.1
   CO2 + H2O ⇌ H+ + Bicarbonate  (cytosol)
   Genes: SAG0336_RS121585 or (WP_000683374.1 or QOR44_RS00825 [WP_000214743.1])

3. alcohol:NAD+ oxidoreductase
   2-Hydroxymethylnaphthalene + NAD+ ⇌ 2-Naphthaldehyde + H+ + NADH  (cytosol)
   Genes: SAG0336_RS119700 or SAG0336_RS119695 or QOR44_RS07990 [WP_001200719.1]

4. alcohol:NAD+ oxidoreductase
   1-Hydroxymethylnaphthalene + NAD+ ⇌ 1-Naphthaldehyde + H+ + NADH  (cytosol)
   Genes: SAG0336_RS119700 or SAG0336_RS119695 or QOR44_RS07990 [WP_001200719.1]

5. primary_alcohol:NAD+ oxidoreductase
   Primary alcohol + NAD+ ⇌ Aldehyde + H+ + NADH  (cytosol)
   Genes: SAG0336_RS119695 or SAG0336_RS119700 or QOR44_RS07990 [WP_001200719.1]

6. Secondary_alcohol:NAD+ oxidoreductase
   Secondary alcohol + NAD+ ⇌ H+ + Ketone + NADH  (cytosol)
   Genes: QOR44_RS07990 [WP_001200719.1] or SAG0336_RS119700 or SAG0336_RS119695

7. CTP:D-Tagatose 6-Phosphate 1-Phosphotransferase
   D-tagatofuranose 6-phosphate(2-) + CTP ⇌ D-tagatofuranose 1,6-bisphosphate(4-) + CDP + H+  (cytosol)
   Genes: SAG0336_RS114275

8. ITP:D-Tagatose 6-Phosphate 1-Phosphotransferase
   D-tagatofuranose 6-phosphate(2-) + ITP(3-) ⇌ D-tagatofuranose 1,6-bisphosphate(4-) + H+ + IDP(3-)  (cytosol)
   Genes: SAG0336_RS114275

Genes: WP_001226242.1, murA, SAG0336_RS118155, SAG0336_RS118045, SAG0336_RS121585, WP_000683374.1, QOR44_RS00825, SAG0336_RS119700, SAG0336_RS119695, QOR44_RS07990, SAG0336_RS114275